Glutamate metabolism in Acinetobacter baumannii 53264
Subsystem of AGORA2 Acinetobacter baumannii 53264, a genome-scale metabolic model of Acinetobacter baumannii 53264, version 2.01. It holds 10 reactions and 13 genes.

reaction | equation | compartment | EC | gene rule | PMID
glutamate racemase | D-Glutamate <=> L-glutamate | cytosol | 5.1.1.3 | 1216295.3.3526.peg or 1216295.3.409.peg | -
L-Alanine Transaminase | 2-Oxoglutarate + L-alanine <=> L-glutamate + Pyruvate | cytosol | 2.6.1.2 | 1216295.3.1484.peg or 1216295.3.2718.peg | -
Glutamine Synthetase | ATP + L-glutamate + Ammonium => ADP + L-glutamine + H+ + phosphate | cytosol | 6.3.1.2 | 1216295.3.2447_18.peg | -
glutaminase | L-glutamine + H2O => L-glutamate + Ammonium | cytosol | 1.4.1.13, 1.4.7.1, 3.5.1.2, 3.5.1.38, 4.3.3.6, 6.3.4.2, 6.3.5.2, 6.3.5.4, 6.3.5.5 | 1216295.3.938.peg | -
glutamate dehydrogenase (NADP) | L-glutamate + H2O + NADP+ <=> 2-Oxoglutarate + H+ + NADPH + Ammonium | cytosol | 1.4.1.4 | 1216295.3.1005_8.peg | -
4-aminobutyrate transaminase | 4-Aminobutanoate + 2-Oxoglutarate => L-glutamate + Succinic semialdehyde | cytosol | 2.6.1.19 | B495_RS0117505 | -
L-Glutamate:NADP+ oxidoreductase (transaminating) | 2 L-glutamate + NADP+ <=> 2-Oxoglutarate + L-glutamine + H+ + NADPH | cytosol | 1.4.1.13 | B495_RS0117010 and B495_RS0117005 | -
glutamate synthase (NADH2) | 2-Oxoglutarate + L-glutamine + H+ + NADH => 2 L-glutamate + NAD+ | cytosol | 1.4.1.13 | 1216295.3.3311_2.peg or 1216295.3.3312_1.peg | -
1-pyrroline-5-carboxylate dehydrogenase | 1-Pyrroline-5-carboxylate + 2 H2O + NAD+ => L-glutamate + H+ + NADH | cytosol | 1.5.1.12 | B495_RS0108070 | -
1-pyrroline-5-carboxylate dehydrogenase | L-Glutamate 5-semialdehyde + H2O + NAD+ => L-glutamate + 2 H+ + NADH | cytosol | 1.5.1.12 | B495_RS0108070 | -

Genes: B495_RS0117505, 1216295.3.1484.peg, 1216295.3.2718.peg, 1216295.3.2447_18.peg, 1216295.3.1005_8.peg, 1216295.3.938.peg, B495_RS0117010, B495_RS0117005, 1216295.3.3526.peg, 1216295.3.409.peg, 1216295.3.3311_2.peg, 1216295.3.3312_1.peg, B495_RS0108070